One subsystem of GCA_900447045.1 (dienerlab/2026_strain_course), a genome-scale metabolic model of an organism or community that the file does not name: 13 reactions and 5 genes.

1. IMP:NAD+ oxidoreductase, EC 1.1.1.205
   H2O + NAD + IMP ⇌ H+ + NADH + XMP  (cytosol)
   Genes: UAWH01000014_1_171 or UAWH01000015_1_359
   KEGG R01130; MetaNetX MNXR100830

2. Adenosine:phosphate alpha-D-ribosyltransferase, EC 2.4.2.1
   Phosphate + Adenosine ⇌ Adenine + Ribose 1-phosphate  (cytosol)
   Genes: UAWH01000005_1_197 or UAWH01000017_1_35
   KEGG R01561; MetaNetX MNXR103343

3. Deoxyadenosine:orthophosphate ribosyltransferase, EC 2.4.2.1
   Phosphate + Deoxyadenosine ⇌ Adenine + deoxyribose-1-phosphate  (cytosol)
   Genes: UAWH01000005_1_197 or UAWH01000017_1_35
   KEGG R02557; MetaNetX MNXR103344

4. Deoxyguanosine:orthophosphate ribosyltransferase, EC 2.4.2.2, 2.4.2.4
   Phosphate + Deoxyguanosine ⇌ Guanine + deoxyribose-1-phosphate  (cytosol)
   Genes: UAWH01000005_1_197 or UAWH01000017_1_35 or UAWH01000018_1_123
   KEGG R01969; MetaNetX MNXR103346

5. guanosine:phosphate alpha-D-ribosyltransferase, EC 2.4.2.1
   Phosphate + Guanosine ⇌ Ribose 1-phosphate + Guanine  (cytosol)
   Genes: UAWH01000005_1_197 or UAWH01000017_1_35
   KEGG R02147; MetaNetX MNXR103345

6. inosine:phosphate alpha-D-ribosyltransferase, EC 2.4.2.1
   Phosphate + Inosine ⇌ Ribose 1-phosphate + HYXN  (cytosol)
   Genes: UAWH01000005_1_197 or UAWH01000017_1_35
   KEGG R01863; MetaNetX MNXR103347

7. Deoxyinosine:orthophosphate ribosyltransferase, EC 2.4.2.2, 2.4.2.4
   Phosphate + Deoxyinosine ⇌ HYXN + deoxyribose-1-phosphate  (cytosol)
   Genes: UAWH01000005_1_197 or UAWH01000017_1_35 or UAWH01000018_1_123
   KEGG R02748; MetaNetX MNXR103348

8. deoxyuridine:orthophosphate 2-deoxy-D-ribosyltransferase, EC 2.4.2.2, 2.4.2.4
   Phosphate + Deoxyuridine ⇌ Uracil + deoxyribose-1-phosphate  (cytosol)
   Genes: UAWH01000005_1_197 or UAWH01000017_1_35 or UAWH01000018_1_123
   KEGG R02484; MetaNetX MNXR97818

9. purine-nucleoside:phosphate ribosyltransferase, EC 2.4.2.1
   Phosphate + Nebularine ⇌ Ribose 1-phosphate + Purine  (cytosol)
   Genes: UAWH01000005_1_197 or UAWH01000017_1_35
   KEGG R08368; MetaNetX MNXR103350

10. N-Ribosylnicotinamide:orthophosphate ribosyltransferase, EC 2.4.2.1
   Phosphate + N-Ribosylnicotinamide → H+ + Ribose 1-phosphate + Nicotinamide  (cytosol)
   Genes: UAWH01000005_1_197 or UAWH01000017_1_35
   KEGG R02294; MetaNetX MNXR103048

11. Nicotinate D-ribonucleoside:orthophosphate ribosyltransferase, EC 2.4.2.1
   Phosphate + Nicotinate D-ribonucleoside → H+ + Ribose 1-phosphate + Niacin  (cytosol)
   Genes: UAWH01000005_1_197 or UAWH01000017_1_35
   KEGG R02295; MetaNetX MNXR102011

12. Xanthosine:orthophosphate ribosyltransferase, EC 2.4.2.1
   Phosphate + Xanthosine → Ribose 1-phosphate + XAN  (cytosol)
   Genes: UAWH01000005_1_197 or UAWH01000017_1_35
   KEGG R02297; MetaNetX MNXR103349

13. 6-thioinosine 5'-monophosphate:NAD+ oxidoreductase, EC 1.1.1.205
   H2O + NAD + 6-Thioinosine 5'-monophosphate ⇌ H+ + NADH + 6-Thioxanthine 5'-monophosphate  (cytosol)
   Genes: UAWH01000014_1_171 or UAWH01000015_1_359
   KEGG R08240; MetaNetX MNXR95106

Genes: UAWH01000014_1_171, UAWH01000015_1_359, UAWH01000005_1_197, UAWH01000017_1_35, UAWH01000018_1_123

Subsystem: inosine 5'-phosphate degradation